One subsystem of AGORA 1.03 Campylobacter jejuni jejuni M1, a genome-scale metabolic model of Campylobacter jejuni jejuni M1: 30 reactions and 14 genes.

- D-Arabinose 5-phosphate + Water + Phosphoenolpyruvate <-> 3-Deoxy-D-manno-octulosonate 8-phosphate + hydrogenphosphate in the cytosol. 3-deoxy-D-manno-octulosonic-acid 8-phosphate synthease, reversible, encoded by 645464.7.peg.364.
- Water + 3-Deoxy-D-manno-octulosonate 8-phosphate -> 3-Deoxy-D-manno-2-octulosonate + hydrogenphosphate in the cytosol. 3-deoxy-manno-octulosonate-8-phosphatase (EC 3.1.3.45), encoded by 645464.7.peg.615.
- CTP + 3-Deoxy-D-manno-2-octulosonate -> CMP-3-deoxy-D-manno-octulosonate + Diphosphate in the cytosol. 3-deoxy-manno-octulosonate cytidylyltransferase (EC 2.7.7.38), encoded by 645464.7.peg.783.
- CMP-3-deoxy-D-manno-octulosonate + KDO-lipid IV(A) <-> CMP + proton + KDO(2)-lipid IV(A) in the cytosol. 3-deoxy-D-manno-octulosonic acid transferase, no gene assigned.
- Dodecanoyl-ACP (n-C12:0ACP) + KDO(2)-lipid IV(A) -> acyl carrier protein + KDO(2)-lipid IV(A) with laurate in the cytosol. Endotoxin Synthesis (lauroyl transferase) (EC 2.3.1.241), encoded by 645464.7.peg.1096.
- KDO(2)-lipid IV(A) with laurate + Myristoyl-ACP (n-C14:0ACP) -> acyl carrier protein + KDO(2)-lipid (A) in the cytosol. Endotoxin Synthesis (myristoyl transferase) (EC 2.3.1.243), no gene assigned.
- ADP-L-glycero-D-manno-heptose + KDO(2)-lipid (A) -> ADP + proton + heptosyl-kdo2-lipidA in the cytosol. heptosyltransferase I (LPS core synthesis) (EC 2.4), encoded by 645464.7.peg.1095.
- ADP-L-glycero-D-manno-heptose + heptosyl-kdo2-lipidA -> ADP + proton + heptosyl-heptosyl-kdo2-lipidA in the cytosol. heptosyltransferase II (LPS core synthesis) (EC 2), encoded by 645464.7.peg.1113.
- ATP + heptosyl-heptosyl-kdo2-lipidA -> ADP + proton + phospho-heptosyl-heptosyl-kdo2-lipidA in the cytosol. LPS heptose kinase I (LPS core synthesis), no gene assigned.
- ADP-L-glycero-D-manno-heptose + phospho-heptosyl-heptosyl-kdo2-lipidA -> ADP + proton + heptosyl-phospho-heptosyl-heptosyl-kdo2-lipidA in the cytosol. heptosyltransferase III (LPS core synthesis), no gene assigned.
- ATP + heptosyl-phospho-heptosyl-heptosyl-kdo2-lipidA -> ADP + proton + phospho-heptosyl-phospho-heptosyl-heptosyl-kdo2-lipidA in the cytosol. LPS heptose kinase II (LPS core synthesis), no gene assigned.
- CMP-3-deoxy-D-manno-octulosonate + phospho-heptosyl-phospho-heptosyl-heptosyl-kdo2-lipidA -> CMP + proton + kdo-phospho-heptosyl-phospho-heptosyl-heptosyl-kdo2-lipidA in the cytosol. 3-deoxy-D-manno-octulosonic acid transferase III (LPS core biosynthesis), no gene assigned.
- dTDP-L-rhamnose + kdo-phospho-heptosyl-phospho-heptosyl-heptosyl-kdo2-lipidA -> dTDP + proton + inner core oligosaccharide lipid A (E coli) in the cytosol. rhamnosyltransferase I (LPS core biosynthesis), no gene assigned.
- inner core oligosaccharide lipid A (E coli) + UDPglucose -> glucosyl-inner core oligosaccharide lipid A + proton + UDP in the cytosol. glucosyltransferase I (LPS core synthesis), no gene assigned.
- glucosyl-inner core oligosaccharide lipid A + UDPglucose -> galactosyl-glucosyl-inner core oligosaccharide lipid A + proton + UDP in the cytosol. galactosyltransferase I (LPS core synthesis), no gene assigned.
- galactosyl-glucosyl-inner core oligosaccharide lipid A + UDPglucose -> glucosyl-galactosyl-glucosyl-inner core oligosaccharide lipid A + proton + UDP in the cytosol. glucosyltransferase II (LPS core synthesis), no gene assigned.
- glucosyl-galactosyl-glucosyl-inner core oligosaccharide lipid A + UDPglucose -> glucosyl-glucosyl-galactosyl-glucosyl-inner core oligosaccharide lipid A + proton + UDP in the cytosol. glucosyltransferase III (LPS core synthesis), no gene assigned.
- ADP-L-glycero-D-manno-heptose + glucosyl-glucosyl-galactosyl-glucosyl-inner core oligosaccharide lipid A -> ADP + core oligosaccharide lipid A + proton in the cytosol. heptosyltransferase IV (LPS core synthesis) (EC 2.4.1.56), no gene assigned.
- CMP-3-deoxy-D-manno-octulosonate + 2,3,23-Tetrakis(beta-hydroxymyristoyl)-D-glucosaminyl-1,6-beta-D-glucosamine 1,4-bisphosphate -> CMP + proton + KDO-lipid IV(A) in the cytosol. 3-deoxy-D-manno-octulosonic acid transferase (EC 2.4.99.12), no gene assigned.
- Sedoheptulose 7-phosphate <-> D-Glycero-D-manno-heptose 7-phosphate in the cytosol. sedoheptulose 7-phosphate isomerase (reversible), encoded by 645464.7.peg.1116.
- ATP + D-Glycero-D-manno-heptose 7-phosphate -> ADP + D-Glycero-D-manno-heptose 1,7-bisphosphate + proton in the cytosol. D-glycero-D-manno-heptose 7-phosphate kinase, encoded by 645464.7.peg.1117.
- D-Glycero-D-manno-heptose 1,7-bisphosphate + Water -> D-Glycero-D-manno-heptose 1-phosphate + hydrogenphosphate in the cytosol. D-glycero-D-manno-heptose 1,7-bisphosphate phosphatase, encoded by 645464.7.peg.1119.
- ATP + D-Glycero-D-manno-heptose 1-phosphate + proton -> ADP-D-glycero-D-manno-heptose + Diphosphate in the cytosol. D-glycero-D-manno-hepose 1-phosphate adenyltransferase (EC 2.7.7.70), encoded by 645464.7.peg.1117.
- ADP-D-glycero-D-manno-heptose -> ADP-L-glycero-D-manno-heptose in the cytosol. ADP-D-glycero-D-manno-heptose epimerase (EC 5.1.3.20), encoded by 645464.7.peg.1118.
- dTDP-4-dehydro-6-deoxy-L-mannose(2-) + proton + Nicotinamide adenine dinucleotide phosphate - reduced <-> dTDP-L-rhamnose + Nicotinamide adenine dinucleotide phosphate in the cytosol. dTDP-4-dehydrorhamnose reductase, reversible, no gene assigned.
- Water + UDP-3-O-(3-hydroxytetradecanoyl)-N-acetylglucosamine -> acetate + UDP-3-O-(3-hydroxytetradecanoyl)-D-glucosamine in the cytosol. UDP-3-O-acetylglucosamine deacetylase (EC 3.5.1.108), encoded by 645464.7.peg.129.
- (R)-3-Hydroxytetradecanoyl-[acyl-carrier protein] + UDP-3-O-(3-hydroxytetradecanoyl)-D-glucosamine -> acyl carrier protein + proton + UDP-2,3-bis(3-hydroxytetradecanoyl)glucosamine in the cytosol. UDP-3-O-(3-hydroxymyristoyl)glucosamine acyltransferase (EC 2.3.1.191), encoded by 645464.7.peg.546.
- 2,3-Bis(3-hydroxytetradecanoyl)-beta-D-glucosaminyl 1-phosphate + UDP-2,3-bis(3-hydroxytetradecanoyl)glucosamine -> proton + Lipid A Disaccharide + UDP in the cytosol. Lipid A disaccaride synthase (EC 2.4.1.182), encoded by 645464.7.peg.271.
- ATP + Lipid A Disaccharide -> ADP + proton + 2,3,23-Tetrakis(beta-hydroxymyristoyl)-D-glucosaminyl-1,6-beta-D-glucosamine 1,4-bisphosphate in the cytosol. Tetraacyldisaccharide 4kinase (EC 2.7.1.130), encoded by 645464.7.peg.781.
- Water + UDP-2,3-bis(3-hydroxytetradecanoyl)glucosamine -> 2 proton + 2,3-Bis(3-hydroxytetradecanoyl)-beta-D-glucosaminyl 1-phosphate + UMP in the cytosol. UDP-sugar hydrolase (EC 3.6.1.54), no gene assigned.

Genes: 645464.7.peg.1118, 645464.7.peg.1096, 645464.7.peg.1117, 645464.7.peg.1119, 645464.7.peg.1095, 645464.7.peg.1113, 645464.7.peg.783, 645464.7.peg.615, 645464.7.peg.364, 645464.7.peg.271, 645464.7.peg.1116, 645464.7.peg.781, 645464.7.peg.546, 645464.7.peg.129

Subsystem: Lipopolysaccharide biosynthesis